Carotenoid biosynthesis - General in an organism or community that the file does not name
Subsystem of Cucumber (AsaLap/PlantGEMs), a genome-scale metabolic model of an organism or community that the file does not name. It holds 15 reactions and 5 genes.

1. BETA-OHASE 1 (BETA-HYDROXYLASE 1); beta-carotene hydroxylase (R07530_c), EC 1.14.13.-
   alpha-Carotene => Zeinoxanthin  (cytosol)
   Genes: CsGy3G017310.1

2. LUT1 (LUTEIN DEFICIENT 1); oxygen binding  [SP:tr:Q6TBX7_ARATH] (R07531_c)
   Zeinoxanthin => Lutein  (cytosol)
   Genes: CsGy6G024390.1

3. BETA-OHASE 1 (BETA-HYDROXYLASE 1); beta-carotene hydroxylase (R07554_c), EC 1.14.13.-
   (2'S)-Deoxymyxol 2'-(2,4-di-O-methyl-alpha-L-fucoside) => (3R,2'S)-Myxol 2'-(2,4-di-O-methyl-alpha-L-fucoside)  (cytosol)
   Genes: CsGy3G017310.1

4. BETA-OHASE 1 (BETA-HYDROXYLASE 1); beta-carotene hydroxylase (R07556_c), EC 1.14.13.-
   (2'S)-Deoxymyxol 2'-alpha-L-fucoside => (3R,2'S)-Myxol 2'-alpha-L-fucoside  (cytosol)
   Genes: CsGy3G017310.1

5. BETA-OHASE 1 (BETA-HYDROXYLASE 1); beta-carotene hydroxylase (R07558_c), EC 1.14.13.-
   beta-Carotene => beta-Cryptoxanthin  (cytosol)
   Genes: CsGy3G017310.1

6. BETA-OHASE 1 (BETA-HYDROXYLASE 1); beta-carotene hydroxylase (R07559_c), EC 1.14.13.-
   beta-Cryptoxanthin => Zeaxanthin  (cytosol)
   Genes: CsGy3G017310.1

7. BETA-OHASE 1 (BETA-HYDROXYLASE 1); beta-carotene hydroxylase (R07561_c), EC 1.14.13.-
   Echinenone => 3'-Hydroxyechinenone  (cytosol)
   Genes: CsGy3G017310.1

8. BETA-OHASE 1 (BETA-HYDROXYLASE 1); beta-carotene hydroxylase (R07569_c), EC 1.14.13.-
   3'-Hydroxyechinenone => Adonixanthin  (cytosol)
   Genes: CsGy3G017310.1

9. BETA-OHASE 1 (BETA-HYDROXYLASE 1); beta-carotene hydroxylase (R07562_c), EC 1.14.13.-
   Echinenone => 3-Hydroxyechinenone  (cytosol)
   Genes: CsGy3G017310.1

10. BETA-OHASE 1 (BETA-HYDROXYLASE 1); beta-carotene hydroxylase (R07570_c), EC 1.14.13.-
   3-Hydroxyechinenone => Adonixanthin  (cytosol)
   Genes: CsGy3G017310.1

11. BETA-OHASE 1 (BETA-HYDROXYLASE 1); beta-carotene hydroxylase (R07568_c), EC 1.14.13.-
   Canthaxanthin => Phoenicoxanthin  (cytosol)
   Genes: CsGy3G017310.1

12. BETA-OHASE 1 (BETA-HYDROXYLASE 1); beta-carotene hydroxylase (R07572_c), EC 1.14.13.-
   Phoenicoxanthin => Astaxanthin  (cytosol)
   Genes: CsGy3G017310.1

13. LUT1 (LUTEIN DEFICIENT 1); oxygen binding  [SP:tr:Q6TBX7_ARATH] (R07850_c)
   alpha-Carotene => alpha-Cryptoxanthin  (cytosol)
   Genes: CsGy6G024390.1

14. BETA-OHASE 1 (BETA-HYDROXYLASE 1); beta-carotene hydroxylase (R07851_c), EC 1.14.13.-
   alpha-Cryptoxanthin => Lutein  (cytosol)
   Genes: CsGy3G017310.1

15. PSY (PHYTOENE SYNTHASE); geranylgeranyl-diphosphate geranylgeranyltransferase (R07916_c), EC 2.5.1.32
   Geranylgeranyl diphosphate => Phytoene  (cytosol)
   Genes: CsGy5G013410.1 or CsGy4G007210.1 or CsGy4G012590.1

Genes: CsGy3G017310.1, CsGy6G024390.1, CsGy5G013410.1, CsGy4G007210.1, CsGy4G012590.1